Folate biosynthesis in Ehrlichia chaffeensis str. Liberty
Subsystem of 1249653.3 (emmamglass/PATHGENN), a genome-scale metabolic model of Ehrlichia chaffeensis str. Liberty. It holds 10 reactions and 6 genes.
The model file names no subsystems; reactions are grouped by the subsystem or pathway that their identifiers have in BiGG, VMH, KEGG or MetaCyc, so a group may be only a fragment of its pathway.
Identifiers like ech:ECH_0651 are KEGG genes, often of other species, which seem to stand in for this genome's matching genes.

1. Gtp 8,9-Hydrolase, EC 3.5.4.16
   H2O + GTP -> Formamidopyrimidine nucleoside triphosphate + H+  (cytosol)
   Genes: ech:ECH_0651

2. Formamidopyrimidine Nucleoside Triphosphate Amidohydrolase, EC 3.5.4.16
   H2O + Formamidopyrimidine nucleoside triphosphate <-> 2,5-Diaminopyrimidine nucleoside triphosphate + Formate + H+  (cytosol)
   Genes: ech:ECH_0651

3. 2,5-Diaminopyrimidine Nucleoside Triphosphate Mutase, EC 3.5.4.16
   2,5-Diaminopyrimidine nucleoside triphosphate <-> 2,5-Diamino-6-(5'-triphosphoryl-3',4'-trihydroxy-2'-oxopentyl)- amino-4-oxopyrimidine  (cytosol)
   Genes: ech:ECH_0651

4. 2-Amino-4-Hydroxy-6-(Erythro-1,2,3-Trihydroxypropyl) Dihydropteridine Triphosphate Hydrolase, EC 3.5.4.16
   2,5-Diamino-6-(5'-triphosphoryl-3',4'-trihydroxy-2'-oxopentyl)- amino-4-oxopyrimidine -> 7,8-Dihydroneopterin 3'-triphosphate + H2O  (cytosol)
   Genes: ech:ECH_0651

5. Dihydroneopterin Aldolase, EC 4.1.2.25
   Dihydroneopterin <-> Glycolaldehyde + 6-hydroxymethyl dihydropterin  (cytosol)
   Genes: ech:ECH_0642

6. 2-Amino-4-hydroxy-6-hydroxymethyl-7,8-dihydropteridine:4-, EC 2.5.1.15
   6-hydroxymethyl dihydropterin + ABEE <-> H2O + Dihydropteroate  (cytosol)
   Genes: ech:ECH_0381

7. 7,8-dihydrofolate synthetase, EC 6.3.2.12, 6.3.2.17
   ATP + L-Glutamate + Dihydropteroate -> Dihydrofolate + ADP + Phosphate + H+  (cytosol)
   Genes: ech:ECH_0702

8. 2-amino-4-hydroxy-6-hydroxymethyldihydropteridine diphosphokinase, EC 2.7.6.3
   ATP + 6-hydroxymethyl dihydropterin <-> AMP + 2 H+ + 2-Amino-4-hydroxy-6-hydroxymethyl-7-8-dihydropteridinediphosphate  (cytosol)
   Genes: ech:ECH_0350

9. (2-amino-4-hydroxy-7,8-dihydropteridin-6-yl)methyl-diphosphate:4-aminobenzoate 2-amino-4-hydroxydihydropteridine-6-methenyltransferase, EC 2.5.1.15
   ABEE + 2-Amino-4-hydroxy-6-hydroxymethyl-7-8-dihydropteridinediphosphate -> Dihydropteroate + PPi  (cytosol)
   Genes: ech:ECH_0381

10. Aminodeoxychorismate Synthase, EC 2.6.1.85
   Chorismate + L-Glutamine <-> ADC + L-Glutamate  (cytosol)
   Genes: cis:CINS_0951